AGORA2 Streptococcus mutans TCI 239: Arginine and proline metabolism
Organism: Streptococcus mutans TCI 239
23 reactions and 27 genes.

reaction | equation | compartment | EC | gene rule | PMID
5-deoxyadenosine nuclosidase | 5-Deoxyadenosine + H2O -> 5-deoxyribose + Adenine | cytosol | - | - | -
acetylornithine transaminase | N(2)-acetyl-L-ornithine + 2-Oxoglutarate <-> 2-acetamido-5-oxopentanoate + L-glutamate | cytosol | 2.6.1.11 | KAK_RS0102960 or WP_002268820.1 | -
glutamate 5-kinase | ATP + L-glutamate -> ADP + L-Glutamate 5-phosphate | cytosol | 2.7.2.11 | proB [WP_002265279.1] or KAK_RS0101945 | -
Glutamate-5-semialdehyde dehydrogenase, reversible | L-Glutamate 5-phosphate + H+ + NADPH <-> L-Glutamate 5-semialdehyde + NADP+ + phosphate | cytosol | 1.2.1.41 | KAK_RS0101950 | -
ornithine transacetylase | N(2)-acetyl-L-ornithine + L-glutamate <-> N-acetyl-L-glutamate(2-) + Ornithine | cytosol | 2.3.1.35 | KAK_RS0102950 | -
acetylglutamate kinase | N-acetyl-L-glutamate(2-) + ATP -> N-acetyl-L-gamma-glutamyl phosphate(3-) + ADP | cytosol | 2.7.2.8 | (WP_002264207.1 or KAK_RS0102955) or (WP_002264207.1 or KAK_RS0102955) | -
L-Arginine:glycine amidinotransferase | 4-Aminobutanoate + L-arginine <-> 4-Guanidinobutanoate + Ornithine | cytosol | - | KAK_RS0102150 | -
Adenosylmethionine Decarboxylase | S-Adenosyl-L-methionine + H+ -> S-Adenosylmethioninamine + CO2 | cytosol | 4.1.1.50 | - | -
Agmantine deiminase | agmatinium(2+) + H2O -> N-Carbamoylputrescine + Ammonium | cytosol | 3.5.3.12 | WP_002262731.1 or KAK_RS0101070 | -
amidase | 4-Guanidinobutanamide + H2O -> 4-Guanidinobutanoate + Ammonium | cytosol | 3.5.1.4 | KAK_RS0108540 | -
amidase | H2O + 2-Phenylacetamide -> Ammonium + phenylacetate | cytosol | 3.5.1.4 | KAK_RS0108540 | -
amidase | Acetamide + H2O -> Acetate + Ammonium | cytosol | 3.5.1.4 | KAK_RS0108540 | -
amidase | Acrylamide + H2O -> acrylate + Ammonium | cytosol | 3.5.1.4 | KAK_RS0108540 | -
Carbamate kinase | ATP + CO2 + Ammonium <-> ADP + Carbamoyl phosphate + 2 H+ | cytosol | 2.7.2.2 | WP_019313497.1 or KAK_RS0101075 | -
N-acetylornithine carbamoyltransferase | N(2)-acetyl-L-ornithine + Carbamoyl phosphate -> N-Acetyl-L-citrulline + phosphate | cytosol | 2.1.3.9 | KAK_RS0101185 or WP_019313503.1 | -
L-Erythro-4-Hydroxyglutamate:2-Oxoglutarate Aminotransferase | 2-Oxoglutarate + erythro-4-hydroxy-L-glutamate(1-) -> 4-hydroxy-2-oxoglutarate(2-) + L-glutamate | cytosol | 2.6.1.1 | WP_002310343.1 or KAK_RS0103620 or KAK_RS0105875 or KAK_RS0102830 | -
gamma-glutamyl-gamma aminobutyric acid dehydrogenase | gamma-glutamyl-gamma-butyraldehyde + H2O + NADP+ <-> gamma-glutamyl-gamma aminobutyric acid + 2 H+ + NADPH | cytosol | 1.2.1.- | I6L88_RS04405 [WP_002263802.1] or KAK_RS0104420 | -
Gamma-glutamyl-gamma aminobutyric acid dehydrogenase, NAD | gamma-glutamyl-gamma-butyraldehyde + H2O + NAD+ <-> gamma-glutamyl-gamma aminobutyric acid + 2 H+ + NADH | cytosol | 1.2.1.- | I6L88_RS04405 [WP_002263802.1] or KAK_RS0104420 | -
methylthioadenosine nucleosidase | 5-Methylthioadenosine + H2O -> 5-Methylthio-D-ribose + Adenine | cytosol | 3.2.2.16 | KAK_RS0107260 and KAK_RS0107260 | -
L-ProlineNADP+ 5-oxidoreductase | NADP+ + L-proline <-> 1-Pyrroline-5-carboxylate + 2 H+ + NADPH | cytosol | 1.5.1.2 | KAK_RS0108710 or proC [WP_002267840.1] | -
L-ProlineNAD+ 5-Oxidoreductase | NAD+ + L-proline -> 1-Pyrroline-5-carboxylate + 2 H+ + NADH | cytosol | 1.5.1.2, 1.5.99.8 | proC [WP_002267840.1] or KAK_RS0108710 | -
Spermidine:putrescine 4-aminobutyltransferase | Putrescine + Spermidine <-> trimethylenediaminium + Homospermidine | cytosol | - | WP_019313698.1 or KAK_RS0107470 | -
Putrescine:putrescine 4-aminobutyltransferase (ammonia-forming) | 2 Putrescine <-> Homospermidine + Ammonium | cytosol | - | WP_019313698.1 or KAK_RS0107470 | -

Genes: WP_002264207.1, KAK_RS0102955, KAK_RS0101185, WP_019313503.1, KAK_RS0102960, WP_002268820.1, WP_002262731.1, KAK_RS0101070, KAK_RS0108540, KAK_RS0102150, WP_019313497.1, KAK_RS0101075, WP_002310343.1, KAK_RS0103620, KAK_RS0105875, KAK_RS0102830, KAK_RS0101950, I6L88_RS04405, KAK_RS0104420, proB, KAK_RS0101945, KAK_RS0107260, KAK_RS0102950, KAK_RS0108710, proC, WP_019313698.1, KAK_RS0107470